Cardiolipin Biosynthesis CL(18:1(9Z)/18:1(11Z)/20:4(5Z,8Z,11Z,14Z)/18:2(9Z,12Z)) (SMP0094476, PW095497)

Organism: Rattus norvegicus
Category: Metabolic

Description
Cardiolipin (CL) is an important component of the inner mitochondrial membrane where it constitutes about 20% of the total lipid composition. It is essential for the optimal function of numerous enzymes that are involved in mitochondrial energy metabolism (Wikipedia). Cardiolipin biosynthesis occurs mainly in the mitochondria, but there also exists an alternative synthesis route for CDP-diacylglycerol that takes place in the endoplasmic reticulum. This second route may supplement this pathway. All membrane-localized enzymes are coloured dark green in the image. First, dihydroxyacetone phosphate (or glycerone phosphate) from glycolysis is used by the cytosolic enzyme glycerol-3-phosphate dehydrogenase [NAD(+)] to synthesize sn-glycerol 3-phosphate. Second, the mitochondrial outer membrane enzyme glycerol-3-phosphate acyltransferase esterifies an acyl-group to the sn-1 position of sn-glycerol 3-phosphate to form 1-acyl-sn-glycerol 3-phosphate (lysophosphatidic acid or LPA). Third, the enzyme 1-acyl-sn-glycerol-3-phosphate acyltransferase converts LPA into phosphatidic acid (PA or 1,2-diacyl-sn-glycerol 3-phosphate) by esterifying an acyl-group to the sn-2 position of the glycerol backbone. PA is then transferred to the inner mitochondrial membrane to continue cardiolipin synthesis. Fourth, magnesium-dependent phosphatidate cytidylyltransferase catalyzes the conversion of PA into CDP-diacylglycerol. Fifth, CDP-diacylglycerol--glycerol-3-phosphate 3-phosphatidyltransferase synthesizes phosphatidylglycerophosphate (PGP). Sixth, phosphatidylglycerophosphatase and protein-tyrosine phosphatase dephosphorylates PGP to form phosphatidylglycerol (PG). Last, cardiolipin synthase catalyzes the synthesis of cardiolipin by transferring a phosphatidyl group from a second CDP-diacylglycerol to PG. It requires a divalent metal cation cofactor.

Steps
1. NADH + Dihydroxyacetone phosphate + Hydrogen Ion => NAD + Glycerol 3-phosphate; enzyme: Glycerol-3-phosphate dehydrogenase [NAD(+)], cytoplasmic (Gpd1l)
2. Oleoyl-CoA + Glycerol 3-phosphate => Coenzyme A + LPA(18:1(9Z)/0:0); enzyme: Glycerol-3-phosphate acyltransferase 2, mitochondrial (Gpat2)
3. LPA(18:1(9Z)/0:0) + cis-Vaccenoyl-CoA => Coenzyme A + PA(18:1(9Z)/18:1(11Z)); enzyme: 1-acylglycerol-3-phosphate O-acyltransferase 1
4. Transport: PA(18:1(9Z)/18:1(11Z)) [Mitochondrial Outer Membrane] => PA(18:1(9Z)/18:1(11Z)) [Mitochondrial Inner Membrane]
5. Cytidine triphosphate + PA(18:1(9Z)/18:1(11Z)) => CDP-DG(18:1(9Z)/18:1(11Z)) + Pyrophosphate; enzyme: Phosphatidate cytidylyltransferase (Cds2); EC 2.7.7.41
6. CDP-DG(18:1(9Z)/18:1(11Z)) + Glycerol 3-phosphate => Cytidine monophosphate + PGP(18:1(9Z)/18:1(11Z)); enzyme: CDP-diacylglycerol--glycerol-3-phosphate 3-phosphatidyltransferase (Pgs1); EC 2.7.8.5
7. Water + PGP(18:1(9Z)/18:1(11Z)) => PG(18:1(9Z)/18:1(11Z)) + Phosphate; enzyme: Phosphatidylglycerophosphatase and protein-tyrosine phosphatase 1 (Ptpmt1)
8. CDP-DG(20:4(5Z,8Z,11Z,14Z)/18:2(9Z,12Z)) + PG(18:1(9Z)/18:1(11Z)) => Cytidine monophosphate + CL(18:1(9Z)/18:1(11Z)/20:4(5Z,8Z,11Z,14Z)/18:2(9Z,12Z)); enzyme: Cardiolipin synthase (CMP-forming) (Crls1)

Linked pathways
Glycolysis via Dihydroxyacetone phosphate

Proteins
Phosphatidate cytidylyltransferase (Cds2, G3V8W2); Phosphatidylglycerophosphatase and protein-tyrosine phosphatase 1 (Ptpmt1, G3V7B6); CDP-diacylglycerol--glycerol-3-phosphate 3-phosphatidyltransferase (Pgs1, D4A5W8); Cardiolipin synthase (CMP-forming) (Crls1, Q5U2V5); Glycerol-3-phosphate dehydrogenase [NAD(+)] (Gpd1l, D3ZAP9); Glycerol-3-phosphate acyltransferase 2, mitochondrial (Gpat2, D3ZI76); 1-acylglycerol-3-phosphate O-acyltransferase 1

Metabolites
CDP-DG(18:1(9Z)/18:1(11Z)); CDP-DG(20:4(5Z,8Z,11Z,14Z)/18:2(9Z,12Z)); CL(18:1(9Z)/18:1(11Z)/20:4(5Z,8Z,11Z,14Z)/18:2(9Z,12Z)); Coenzyme A; Cytidine monophosphate; Cytidine triphosphate; Dihydroxyacetone phosphate; Glycerol 3-phosphate; Hydrogen Ion; LPA(18:1(9Z)/0:0); NAD; NADH; Oleoyl-CoA; PA(18:1(9Z)/18:1(11Z)); PG(18:1(9Z)/18:1(11Z)); PGP(18:1(9Z)/18:1(11Z)); Phosphate; Pyrophosphate; Water; cis-Vaccenoyl-CoA